Reactions with no subsystem in Yarrowia lipolytica (part 6 of 11)
Subsystem of Genome-scale model of Yarrowia lipolytica W29 (yhong075-sketch/iyali26_gem), a genome-scale metabolic model of Yarrowia lipolytica. It holds 1245 reactions and 60 genes.

- phosphatidylethanolamine (palmitoleoyl, palmitoyl) [mitochondrial membrane] ⇌ phosphatidylethanolamine (palmitoleoyl, palmitoyl) [endosomal membrane]. phosphatidylethanolamine transport, mitochondrial membrane-ER membrane (strict sn state), no gene assigned.
- phosphatidylethanolamine (palmitoleoyl, palmitoyl) [endosomal membrane] ⇌ phosphatidylethanolamine (palmitoleoyl, palmitoyl) [lipid particle]. phosphatidylethanolamine transport, ER membrane-lipid particle (strict sn state), no gene assigned.
- S-adenosyl-L-methionine + phosphatidylethanolamine (palmitoleoyl, palmitoyl) → phosphatidyl-N-methylethanolamine (palmitoleoyl, palmitoyl) + H+_p+1 + S-adenosyl-L-homocysteine in the endosomal membrane. phosphatidylethanolamine methyltransferase (strict sn state) (EC 2.1.1.17), encoded by COBRAProtein930 [YALI1E07347g].
- S-adenosyl-L-methionine + phosphatidyl-N-methylethanolamine (palmitoleoyl, palmitoyl) → phosphatidyl-N,N-dimethylethanolamine (palmitoleoyl, palmitoyl) + H+_p+1 + S-adenosyl-L-homocysteine in the endosomal membrane. phospholipid methyltransferase (strict sn state) (EC 2.1.1.71), encoded by COBRAProtein938 [YALI1E15432g].
- S-adenosyl-L-methionine + phosphatidyl-N,N-dimethylethanolamine (palmitoleoyl, palmitoyl) → phosphatidylcholine (palmitoleoyl, palmitoyl) + H+_p+1 + S-adenosyl-L-homocysteine in the endosomal membrane. phospholipid methyltransferase (strict sn state) (EC 2.1.1.71), encoded by COBRAProtein938 [YALI1E15432g].
- phosphatidylcholine (palmitoleoyl, palmitoyl) [endosomal membrane] ⇌ phosphatidylcholine (palmitoleoyl, palmitoyl) [lipid particle]. phosphatidylcholine transport, ER membrane-lipid particle (strict sn state), no gene assigned.
- CDP-diacylglycerol (palmitoleoyl, myristoyl) + L-serine → phosphatidylserine (palmitoleoyl, myristoyl) + H+_p+1 + CMP in the endosomal membrane. PS synthase (strict sn state) (EC 2.7.8.8), encoded by YALI1_D10930g [YALI1D10930g].
- phosphatidylserine (palmitoleoyl, myristoyl) [endosomal membrane] ⇌ phosphatidylserine (palmitoleoyl, myristoyl) [mitochondrial membrane]. phosphatidyl-L-serine transport, ER membrane-mitochondrial membrane (strict sn state), no gene assigned.
- H+_p+1 + phosphatidylserine (palmitoleoyl, myristoyl) → phosphatidylethanolamine (palmitoleoyl, myristoyl) + CO2 in the mitochondrial membrane. phosphatidylserine decarboxylase (strict sn state), encoded by YALI1_D27274g [YALI1D27274g].
- phosphatidylethanolamine (palmitoleoyl, myristoyl) [mitochondrial membrane] ⇌ phosphatidylethanolamine (palmitoleoyl, myristoyl) [endosomal membrane]. phosphatidylethanolamine transport, mitochondrial membrane-ER membrane (strict sn state), no gene assigned.
- phosphatidylethanolamine (palmitoleoyl, myristoyl) [endosomal membrane] ⇌ phosphatidylethanolamine (palmitoleoyl, myristoyl) [lipid particle]. phosphatidylethanolamine transport, ER membrane-lipid particle (strict sn state), no gene assigned.
- S-adenosyl-L-methionine + phosphatidylethanolamine (palmitoleoyl, myristoyl) → phosphatidyl-N-methylethanolamine (palmitoleoyl, myristoyl) + H+_p+1 + S-adenosyl-L-homocysteine in the endosomal membrane. phosphatidylethanolamine methyltransferase (strict sn state) (EC 2.1.1.17), encoded by COBRAProtein930 [YALI1E07347g].
- S-adenosyl-L-methionine + phosphatidyl-N-methylethanolamine (palmitoleoyl, myristoyl) → phosphatidyl-N,N-dimethylethanolamine (palmitoleoyl, myristoyl) + H+_p+1 + S-adenosyl-L-homocysteine in the endosomal membrane. phospholipid methyltransferase (strict sn state) (EC 2.1.1.71), encoded by COBRAProtein938 [YALI1E15432g].
- S-adenosyl-L-methionine + phosphatidyl-N,N-dimethylethanolamine (palmitoleoyl, myristoyl) → phosphatidylcholine (palmitoleoyl, myristoyl) + H+_p+1 + S-adenosyl-L-homocysteine in the endosomal membrane. phospholipid methyltransferase (strict sn state) (EC 2.1.1.71), encoded by COBRAProtein938 [YALI1E15432g].
- phosphatidylcholine (palmitoleoyl, myristoyl) [endosomal membrane] ⇌ phosphatidylcholine (palmitoleoyl, myristoyl) [lipid particle]. phosphatidylcholine transport, ER membrane-lipid particle (strict sn state), no gene assigned.
- CDP-diacylglycerol (palmitoleoyl, lauroyl) + L-serine → phosphatidylserine (palmitoleoyl, lauroyl) + H+_p+1 + CMP in the endosomal membrane. PS synthase (strict sn state) (EC 2.7.8.8), encoded by YALI1_D10930g [YALI1D10930g].
- phosphatidylserine (palmitoleoyl, lauroyl) [endosomal membrane] ⇌ phosphatidylserine (palmitoleoyl, lauroyl) [mitochondrial membrane]. phosphatidyl-L-serine transport, ER membrane-mitochondrial membrane (strict sn state), no gene assigned.
- H+_p+1 + phosphatidylserine (palmitoleoyl, lauroyl) → phosphatidylethanolamine (palmitoleoyl, lauroyl) + CO2 in the mitochondrial membrane. phosphatidylserine decarboxylase (strict sn state), encoded by YALI1_D27274g [YALI1D27274g].
- phosphatidylethanolamine (palmitoleoyl, lauroyl) [mitochondrial membrane] ⇌ phosphatidylethanolamine (palmitoleoyl, lauroyl) [endosomal membrane]. phosphatidylethanolamine transport, mitochondrial membrane-ER membrane (strict sn state), no gene assigned.
- phosphatidylethanolamine (palmitoleoyl, lauroyl) [endosomal membrane] ⇌ phosphatidylethanolamine (palmitoleoyl, lauroyl) [lipid particle]. phosphatidylethanolamine transport, ER membrane-lipid particle (strict sn state), no gene assigned.
- S-adenosyl-L-methionine + phosphatidylethanolamine (palmitoleoyl, lauroyl) → phosphatidyl-N-methylethanolamine (palmitoleoyl, lauroyl) + H+_p+1 + S-adenosyl-L-homocysteine in the endosomal membrane. phosphatidylethanolamine methyltransferase (strict sn state) (EC 2.1.1.17), encoded by COBRAProtein930 [YALI1E07347g].
- S-adenosyl-L-methionine + phosphatidyl-N-methylethanolamine (palmitoleoyl, lauroyl) → phosphatidyl-N,N-dimethylethanolamine (palmitoleoyl, lauroyl) + H+_p+1 + S-adenosyl-L-homocysteine in the endosomal membrane. phospholipid methyltransferase (strict sn state) (EC 2.1.1.71), encoded by COBRAProtein938 [YALI1E15432g].
- S-adenosyl-L-methionine + phosphatidyl-N,N-dimethylethanolamine (palmitoleoyl, lauroyl) → phosphatidylcholine (palmitoleoyl, lauroyl) + H+_p+1 + S-adenosyl-L-homocysteine in the endosomal membrane. phospholipid methyltransferase (strict sn state) (EC 2.1.1.71), encoded by COBRAProtein938 [YALI1E15432g].
- phosphatidylcholine (palmitoleoyl, lauroyl) [endosomal membrane] ⇌ phosphatidylcholine (palmitoleoyl, lauroyl) [lipid particle]. phosphatidylcholine transport, ER membrane-lipid particle (strict sn state), no gene assigned.
- CDP-diacylglycerol (palmitoyl, linoleoyl) + L-serine → phosphatidylserine (palmitoyl, linoleoyl) + H+_p+1 + CMP in the endosomal membrane. PS synthase (strict sn state) (EC 2.7.8.8), encoded by YALI1_D10930g [YALI1D10930g].
- phosphatidylserine (palmitoyl, linoleoyl) [endosomal membrane] ⇌ phosphatidylserine (palmitoyl, linoleoyl) [mitochondrial membrane]. phosphatidyl-L-serine transport, ER membrane-mitochondrial membrane (strict sn state), no gene assigned.
- H+_p+1 + phosphatidylserine (palmitoyl, linoleoyl) → phosphatidylethanolamine (palmitoyl, linoleoyl) + CO2 in the mitochondrial membrane. phosphatidylserine decarboxylase (strict sn state), encoded by YALI1_D27274g [YALI1D27274g].
- phosphatidylethanolamine (palmitoyl, linoleoyl) [mitochondrial membrane] ⇌ phosphatidylethanolamine (palmitoyl, linoleoyl) [endosomal membrane]. phosphatidylethanolamine transport, mitochondrial membrane-ER membrane (strict sn state), no gene assigned.
- phosphatidylethanolamine (palmitoyl, linoleoyl) [endosomal membrane] ⇌ phosphatidylethanolamine (palmitoyl, linoleoyl) [lipid particle]. phosphatidylethanolamine transport, ER membrane-lipid particle (strict sn state), no gene assigned.
- S-adenosyl-L-methionine + phosphatidylethanolamine (palmitoyl, linoleoyl) → phosphatidyl-N-methylethanolamine (palmitoyl, linoleoyl) + H+_p+1 + S-adenosyl-L-homocysteine in the endosomal membrane. phosphatidylethanolamine methyltransferase (strict sn state) (EC 2.1.1.17), encoded by COBRAProtein930 [YALI1E07347g].
- S-adenosyl-L-methionine + phosphatidyl-N-methylethanolamine (palmitoyl, linoleoyl) → phosphatidyl-N,N-dimethylethanolamine (palmitoyl, linoleoyl) + H+_p+1 + S-adenosyl-L-homocysteine in the endosomal membrane. phospholipid methyltransferase (strict sn state) (EC 2.1.1.71), encoded by COBRAProtein938 [YALI1E15432g].
- S-adenosyl-L-methionine + phosphatidyl-N,N-dimethylethanolamine (palmitoyl, linoleoyl) → phosphatidylcholine (palmitoyl, linoleoyl) + H+_p+1 + S-adenosyl-L-homocysteine in the endosomal membrane. phospholipid methyltransferase (strict sn state) (EC 2.1.1.71), encoded by COBRAProtein938 [YALI1E15432g].
- phosphatidylcholine (palmitoyl, linoleoyl) [endosomal membrane] ⇌ phosphatidylcholine (palmitoyl, linoleoyl) [lipid particle]. phosphatidylcholine transport, ER membrane-lipid particle (strict sn state), no gene assigned.
- CDP-diacylglycerol (palmitoyl, oleoyl) + L-serine → phosphatidylserine (palmitoyl, oleoyl) + H+_p+1 + CMP in the endosomal membrane. PS synthase (strict sn state) (EC 2.7.8.8), encoded by YALI1_D10930g [YALI1D10930g].
- phosphatidylserine (palmitoyl, oleoyl) [endosomal membrane] ⇌ phosphatidylserine (palmitoyl, oleoyl) [mitochondrial membrane]. phosphatidyl-L-serine transport, ER membrane-mitochondrial membrane (strict sn state), no gene assigned.
- H+_p+1 + phosphatidylserine (palmitoyl, oleoyl) → phosphatidylethanolamine (palmitoyl, oleoyl) + CO2 in the mitochondrial membrane. phosphatidylserine decarboxylase (strict sn state), encoded by YALI1_D27274g [YALI1D27274g].
- phosphatidylethanolamine (palmitoyl, oleoyl) [mitochondrial membrane] ⇌ phosphatidylethanolamine (palmitoyl, oleoyl) [endosomal membrane]. phosphatidylethanolamine transport, mitochondrial membrane-ER membrane (strict sn state), no gene assigned.
- phosphatidylethanolamine (palmitoyl, oleoyl) [endosomal membrane] ⇌ phosphatidylethanolamine (palmitoyl, oleoyl) [lipid particle]. phosphatidylethanolamine transport, ER membrane-lipid particle (strict sn state), no gene assigned.
- S-adenosyl-L-methionine + phosphatidylethanolamine (palmitoyl, oleoyl) → phosphatidyl-N-methylethanolamine (palmitoyl, oleoyl) + H+_p+1 + S-adenosyl-L-homocysteine in the endosomal membrane. phosphatidylethanolamine methyltransferase (strict sn state) (EC 2.1.1.17), encoded by COBRAProtein930 [YALI1E07347g].
- S-adenosyl-L-methionine + phosphatidyl-N-methylethanolamine (palmitoyl, oleoyl) → phosphatidyl-N,N-dimethylethanolamine (palmitoyl, oleoyl) + H+_p+1 + S-adenosyl-L-homocysteine in the endosomal membrane. phospholipid methyltransferase (strict sn state) (EC 2.1.1.71), encoded by COBRAProtein938 [YALI1E15432g].
- S-adenosyl-L-methionine + phosphatidyl-N,N-dimethylethanolamine (palmitoyl, oleoyl) → phosphatidylcholine (palmitoyl, oleoyl) + H+_p+1 + S-adenosyl-L-homocysteine in the endosomal membrane. phospholipid methyltransferase (strict sn state) (EC 2.1.1.71), encoded by COBRAProtein938 [YALI1E15432g].
- phosphatidylcholine (palmitoyl, oleoyl) [endosomal membrane] ⇌ phosphatidylcholine (palmitoyl, oleoyl) [lipid particle]. phosphatidylcholine transport, ER membrane-lipid particle (strict sn state), no gene assigned.
- CDP-diacylglycerol (palmitoyl, stearoyl) + L-serine → phosphatidylserine (palmitoyl, stearoyl) + H+_p+1 + CMP in the endosomal membrane. PS synthase (strict sn state) (EC 2.7.8.8), encoded by YALI1_D10930g [YALI1D10930g].
- phosphatidylserine (palmitoyl, stearoyl) [endosomal membrane] ⇌ phosphatidylserine (palmitoyl, stearoyl) [mitochondrial membrane]. phosphatidyl-L-serine transport, ER membrane-mitochondrial membrane (strict sn state), no gene assigned.
- H+_p+1 + phosphatidylserine (palmitoyl, stearoyl) → phosphatidylethanolamine (palmitoyl, stearoyl) + CO2 in the mitochondrial membrane. phosphatidylserine decarboxylase (strict sn state), encoded by YALI1_D27274g [YALI1D27274g].
- phosphatidylethanolamine (palmitoyl, stearoyl) [mitochondrial membrane] ⇌ phosphatidylethanolamine (palmitoyl, stearoyl) [endosomal membrane]. phosphatidylethanolamine transport, mitochondrial membrane-ER membrane (strict sn state), no gene assigned.
- phosphatidylethanolamine (palmitoyl, stearoyl) [endosomal membrane] ⇌ phosphatidylethanolamine (palmitoyl, stearoyl) [lipid particle]. phosphatidylethanolamine transport, ER membrane-lipid particle (strict sn state), no gene assigned.
- S-adenosyl-L-methionine + phosphatidylethanolamine (palmitoyl, stearoyl) → phosphatidyl-N-methylethanolamine (palmitoyl, stearoyl) + H+_p+1 + S-adenosyl-L-homocysteine in the endosomal membrane. phosphatidylethanolamine methyltransferase (strict sn state) (EC 2.1.1.17), encoded by COBRAProtein930 [YALI1E07347g].
- S-adenosyl-L-methionine + phosphatidyl-N-methylethanolamine (palmitoyl, stearoyl) → phosphatidyl-N,N-dimethylethanolamine (palmitoyl, stearoyl) + H+_p+1 + S-adenosyl-L-homocysteine in the endosomal membrane. phospholipid methyltransferase (strict sn state) (EC 2.1.1.71), encoded by COBRAProtein938 [YALI1E15432g].
- S-adenosyl-L-methionine + phosphatidyl-N,N-dimethylethanolamine (palmitoyl, stearoyl) → phosphatidylcholine (palmitoyl, stearoyl) + H+_p+1 + S-adenosyl-L-homocysteine in the endosomal membrane. phospholipid methyltransferase (strict sn state) (EC 2.1.1.71), encoded by COBRAProtein938 [YALI1E15432g].
- phosphatidylcholine (palmitoyl, stearoyl) [endosomal membrane] ⇌ phosphatidylcholine (palmitoyl, stearoyl) [lipid particle]. phosphatidylcholine transport, ER membrane-lipid particle (strict sn state), no gene assigned.
- CDP-diacylglycerol (palmitoyl, palmitoleoyl) + L-serine → phosphatidylserine (palmitoyl, palmitoleoyl) + H+_p+1 + CMP in the endosomal membrane. PS synthase (strict sn state) (EC 2.7.8.8), encoded by YALI1_D10930g [YALI1D10930g].
- phosphatidylserine (palmitoyl, palmitoleoyl) [endosomal membrane] ⇌ phosphatidylserine (palmitoyl, palmitoleoyl) [mitochondrial membrane]. phosphatidyl-L-serine transport, ER membrane-mitochondrial membrane (strict sn state), no gene assigned.
- H+_p+1 + phosphatidylserine (palmitoyl, palmitoleoyl) → phosphatidylethanolamine (palmitoyl, palmitoleoyl) + CO2 in the mitochondrial membrane. phosphatidylserine decarboxylase (strict sn state), encoded by YALI1_D27274g [YALI1D27274g].
- phosphatidylethanolamine (palmitoyl, palmitoleoyl) [mitochondrial membrane] ⇌ phosphatidylethanolamine (palmitoyl, palmitoleoyl) [endosomal membrane]. phosphatidylethanolamine transport, mitochondrial membrane-ER membrane (strict sn state), no gene assigned.
- phosphatidylethanolamine (palmitoyl, palmitoleoyl) [endosomal membrane] ⇌ phosphatidylethanolamine (palmitoyl, palmitoleoyl) [lipid particle]. phosphatidylethanolamine transport, ER membrane-lipid particle (strict sn state), no gene assigned.
- S-adenosyl-L-methionine + phosphatidylethanolamine (palmitoyl, palmitoleoyl) → phosphatidyl-N-methylethanolamine (palmitoyl, palmitoleoyl) + H+_p+1 + S-adenosyl-L-homocysteine in the endosomal membrane. phosphatidylethanolamine methyltransferase (strict sn state) (EC 2.1.1.17), encoded by COBRAProtein930 [YALI1E07347g].
- S-adenosyl-L-methionine + phosphatidyl-N-methylethanolamine (palmitoyl, palmitoleoyl) → phosphatidyl-N,N-dimethylethanolamine (palmitoyl, palmitoleoyl) + H+_p+1 + S-adenosyl-L-homocysteine in the endosomal membrane. phospholipid methyltransferase (strict sn state) (EC 2.1.1.71), encoded by COBRAProtein938 [YALI1E15432g].
- S-adenosyl-L-methionine + phosphatidyl-N,N-dimethylethanolamine (palmitoyl, palmitoleoyl) → phosphatidylcholine (palmitoyl, palmitoleoyl) + H+_p+1 + S-adenosyl-L-homocysteine in the endosomal membrane. phospholipid methyltransferase (strict sn state) (EC 2.1.1.71), encoded by COBRAProtein938 [YALI1E15432g].
- phosphatidylcholine (palmitoyl, palmitoleoyl) [endosomal membrane] ⇌ phosphatidylcholine (palmitoyl, palmitoleoyl) [lipid particle]. phosphatidylcholine transport, ER membrane-lipid particle (strict sn state), no gene assigned.
- CDP-diacylglycerol (palmitoyl, palmitoyl) + L-serine → phosphatidylserine (palmitoyl, palmitoyl) + H+_p+1 + CMP in the endosomal membrane. PS synthase (strict sn state) (EC 2.7.8.8), encoded by YALI1_D10930g [YALI1D10930g].
- phosphatidylserine (palmitoyl, palmitoyl) [endosomal membrane] ⇌ phosphatidylserine (palmitoyl, palmitoyl) [mitochondrial membrane]. phosphatidyl-L-serine transport, ER membrane-mitochondrial membrane (strict sn state), no gene assigned.
- H+_p+1 + phosphatidylserine (palmitoyl, palmitoyl) → phosphatidylethanolamine (palmitoyl, palmitoyl) + CO2 in the mitochondrial membrane. phosphatidylserine decarboxylase (strict sn state), encoded by YALI1_D27274g [YALI1D27274g].
- phosphatidylethanolamine (palmitoyl, palmitoyl) [mitochondrial membrane] ⇌ phosphatidylethanolamine (palmitoyl, palmitoyl) [endosomal membrane]. phosphatidylethanolamine transport, mitochondrial membrane-ER membrane (strict sn state), no gene assigned.
- phosphatidylethanolamine (palmitoyl, palmitoyl) [endosomal membrane] ⇌ phosphatidylethanolamine (palmitoyl, palmitoyl) [lipid particle]. phosphatidylethanolamine transport, ER membrane-lipid particle (strict sn state), no gene assigned.
- S-adenosyl-L-methionine + phosphatidylethanolamine (palmitoyl, palmitoyl) → phosphatidyl-N-methylethanolamine (palmitoyl, palmitoyl) + H+_p+1 + S-adenosyl-L-homocysteine in the endosomal membrane. phosphatidylethanolamine methyltransferase (strict sn state) (EC 2.1.1.17), encoded by COBRAProtein930 [YALI1E07347g].
- S-adenosyl-L-methionine + phosphatidyl-N-methylethanolamine (palmitoyl, palmitoyl) → phosphatidyl-N,N-dimethylethanolamine (palmitoyl, palmitoyl) + H+_p+1 + S-adenosyl-L-homocysteine in the endosomal membrane. phospholipid methyltransferase (strict sn state) (EC 2.1.1.71), encoded by COBRAProtein938 [YALI1E15432g].
- S-adenosyl-L-methionine + phosphatidyl-N,N-dimethylethanolamine (palmitoyl, palmitoyl) → phosphatidylcholine (palmitoyl, palmitoyl) + H+_p+1 + S-adenosyl-L-homocysteine in the endosomal membrane. phospholipid methyltransferase (strict sn state) (EC 2.1.1.71), encoded by COBRAProtein938 [YALI1E15432g].
- phosphatidylcholine (palmitoyl, palmitoyl) [endosomal membrane] ⇌ phosphatidylcholine (palmitoyl, palmitoyl) [lipid particle]. phosphatidylcholine transport, ER membrane-lipid particle (strict sn state), no gene assigned.
- CDP-diacylglycerol (palmitoyl, myristoyl) + L-serine → phosphatidylserine (palmitoyl, myristoyl) + H+_p+1 + CMP in the endosomal membrane. PS synthase (strict sn state) (EC 2.7.8.8), encoded by YALI1_D10930g [YALI1D10930g].
- phosphatidylserine (palmitoyl, myristoyl) [endosomal membrane] ⇌ phosphatidylserine (palmitoyl, myristoyl) [mitochondrial membrane]. phosphatidyl-L-serine transport, ER membrane-mitochondrial membrane (strict sn state), no gene assigned.
- H+_p+1 + phosphatidylserine (palmitoyl, myristoyl) → phosphatidylethanolamine (palmitoyl, myristoyl) + CO2 in the mitochondrial membrane. phosphatidylserine decarboxylase (strict sn state), encoded by YALI1_D27274g [YALI1D27274g].
- phosphatidylethanolamine (palmitoyl, myristoyl) [mitochondrial membrane] ⇌ phosphatidylethanolamine (palmitoyl, myristoyl) [endosomal membrane]. phosphatidylethanolamine transport, mitochondrial membrane-ER membrane (strict sn state), no gene assigned.
- phosphatidylethanolamine (palmitoyl, myristoyl) [endosomal membrane] ⇌ phosphatidylethanolamine (palmitoyl, myristoyl) [lipid particle]. phosphatidylethanolamine transport, ER membrane-lipid particle (strict sn state), no gene assigned.
- S-adenosyl-L-methionine + phosphatidylethanolamine (palmitoyl, myristoyl) → phosphatidyl-N-methylethanolamine (palmitoyl, myristoyl) + H+_p+1 + S-adenosyl-L-homocysteine in the endosomal membrane. phosphatidylethanolamine methyltransferase (strict sn state) (EC 2.1.1.17), encoded by COBRAProtein930 [YALI1E07347g].
- S-adenosyl-L-methionine + phosphatidyl-N-methylethanolamine (palmitoyl, myristoyl) → phosphatidyl-N,N-dimethylethanolamine (palmitoyl, myristoyl) + H+_p+1 + S-adenosyl-L-homocysteine in the endosomal membrane. phospholipid methyltransferase (strict sn state) (EC 2.1.1.71), encoded by COBRAProtein938 [YALI1E15432g].
- S-adenosyl-L-methionine + phosphatidyl-N,N-dimethylethanolamine (palmitoyl, myristoyl) → phosphatidylcholine (palmitoyl, myristoyl) + H+_p+1 + S-adenosyl-L-homocysteine in the endosomal membrane. phospholipid methyltransferase (strict sn state) (EC 2.1.1.71), encoded by COBRAProtein938 [YALI1E15432g].
- phosphatidylcholine (palmitoyl, myristoyl) [endosomal membrane] ⇌ phosphatidylcholine (palmitoyl, myristoyl) [lipid particle]. phosphatidylcholine transport, ER membrane-lipid particle (strict sn state), no gene assigned.
- CDP-diacylglycerol (palmitoyl, lauroyl) + L-serine → phosphatidylserine (palmitoyl, lauroyl) + H+_p+1 + CMP in the endosomal membrane. PS synthase (strict sn state) (EC 2.7.8.8), encoded by YALI1_D10930g [YALI1D10930g].
- phosphatidylserine (palmitoyl, lauroyl) [endosomal membrane] ⇌ phosphatidylserine (palmitoyl, lauroyl) [mitochondrial membrane]. phosphatidyl-L-serine transport, ER membrane-mitochondrial membrane (strict sn state), no gene assigned.
- H+_p+1 + phosphatidylserine (palmitoyl, lauroyl) → phosphatidylethanolamine (palmitoyl, lauroyl) + CO2 in the mitochondrial membrane. phosphatidylserine decarboxylase (strict sn state), encoded by YALI1_D27274g [YALI1D27274g].
- phosphatidylethanolamine (palmitoyl, lauroyl) [mitochondrial membrane] ⇌ phosphatidylethanolamine (palmitoyl, lauroyl) [endosomal membrane]. phosphatidylethanolamine transport, mitochondrial membrane-ER membrane (strict sn state), no gene assigned.
- phosphatidylethanolamine (palmitoyl, lauroyl) [endosomal membrane] ⇌ phosphatidylethanolamine (palmitoyl, lauroyl) [lipid particle]. phosphatidylethanolamine transport, ER membrane-lipid particle (strict sn state), no gene assigned.
- S-adenosyl-L-methionine + phosphatidylethanolamine (palmitoyl, lauroyl) → phosphatidyl-N-methylethanolamine (palmitoyl, lauroyl) + H+_p+1 + S-adenosyl-L-homocysteine in the endosomal membrane. phosphatidylethanolamine methyltransferase (strict sn state) (EC 2.1.1.17), encoded by COBRAProtein930 [YALI1E07347g].
- S-adenosyl-L-methionine + phosphatidyl-N-methylethanolamine (palmitoyl, lauroyl) → phosphatidyl-N,N-dimethylethanolamine (palmitoyl, lauroyl) + H+_p+1 + S-adenosyl-L-homocysteine in the endosomal membrane. phospholipid methyltransferase (strict sn state) (EC 2.1.1.71), encoded by COBRAProtein938 [YALI1E15432g].
- S-adenosyl-L-methionine + phosphatidyl-N,N-dimethylethanolamine (palmitoyl, lauroyl) → phosphatidylcholine (palmitoyl, lauroyl) + H+_p+1 + S-adenosyl-L-homocysteine in the endosomal membrane. phospholipid methyltransferase (strict sn state) (EC 2.1.1.71), encoded by COBRAProtein938 [YALI1E15432g].
- phosphatidylcholine (palmitoyl, lauroyl) [endosomal membrane] ⇌ phosphatidylcholine (palmitoyl, lauroyl) [lipid particle]. phosphatidylcholine transport, ER membrane-lipid particle (strict sn state), no gene assigned.
- CDP-diacylglycerol (myristoyl, linoleoyl) + L-serine → phosphatidylserine (myristoyl, linoleoyl) + H+_p+1 + CMP in the endosomal membrane. PS synthase (strict sn state) (EC 2.7.8.8), encoded by YALI1_D10930g [YALI1D10930g].
- phosphatidylserine (myristoyl, linoleoyl) [endosomal membrane] ⇌ phosphatidylserine (myristoyl, linoleoyl) [mitochondrial membrane]. phosphatidyl-L-serine transport, ER membrane-mitochondrial membrane (strict sn state), no gene assigned.
- H+_p+1 + phosphatidylserine (myristoyl, linoleoyl) → phosphatidylethanolamine (myristoyl, linoleoyl) + CO2 in the mitochondrial membrane. phosphatidylserine decarboxylase (strict sn state), encoded by YALI1_D27274g [YALI1D27274g].
- phosphatidylethanolamine (myristoyl, linoleoyl) [mitochondrial membrane] ⇌ phosphatidylethanolamine (myristoyl, linoleoyl) [endosomal membrane]. phosphatidylethanolamine transport, mitochondrial membrane-ER membrane (strict sn state), no gene assigned.
- phosphatidylethanolamine (myristoyl, linoleoyl) [endosomal membrane] ⇌ phosphatidylethanolamine (myristoyl, linoleoyl) [lipid particle]. phosphatidylethanolamine transport, ER membrane-lipid particle (strict sn state), no gene assigned.
- S-adenosyl-L-methionine + phosphatidylethanolamine (myristoyl, linoleoyl) → phosphatidyl-N-methylethanolamine (myristoyl, linoleoyl) + H+_p+1 + S-adenosyl-L-homocysteine in the endosomal membrane. phosphatidylethanolamine methyltransferase (strict sn state) (EC 2.1.1.17), encoded by COBRAProtein930 [YALI1E07347g].
- S-adenosyl-L-methionine + phosphatidyl-N-methylethanolamine (myristoyl, linoleoyl) → phosphatidyl-N,N-dimethylethanolamine (myristoyl, linoleoyl) + H+_p+1 + S-adenosyl-L-homocysteine in the endosomal membrane. phospholipid methyltransferase (strict sn state) (EC 2.1.1.71), encoded by COBRAProtein938 [YALI1E15432g].
- S-adenosyl-L-methionine + phosphatidyl-N,N-dimethylethanolamine (myristoyl, linoleoyl) → phosphatidylcholine (myristoyl, linoleoyl) + H+_p+1 + S-adenosyl-L-homocysteine in the endosomal membrane. phospholipid methyltransferase (strict sn state) (EC 2.1.1.71), encoded by COBRAProtein938 [YALI1E15432g].
- phosphatidylcholine (myristoyl, linoleoyl) [endosomal membrane] ⇌ phosphatidylcholine (myristoyl, linoleoyl) [lipid particle]. phosphatidylcholine transport, ER membrane-lipid particle (strict sn state), no gene assigned.
- CDP-diacylglycerol (myristoyl, oleoyl) + L-serine → phosphatidylserine (myristoyl, oleoyl) + H+_p+1 + CMP in the endosomal membrane. PS synthase (strict sn state) (EC 2.7.8.8), encoded by YALI1_D10930g [YALI1D10930g].
- phosphatidylserine (myristoyl, oleoyl) [endosomal membrane] ⇌ phosphatidylserine (myristoyl, oleoyl) [mitochondrial membrane]. phosphatidyl-L-serine transport, ER membrane-mitochondrial membrane (strict sn state), no gene assigned.
- H+_p+1 + phosphatidylserine (myristoyl, oleoyl) → phosphatidylethanolamine (myristoyl, oleoyl) + CO2 in the mitochondrial membrane. phosphatidylserine decarboxylase (strict sn state), encoded by YALI1_D27274g [YALI1D27274g].
- phosphatidylethanolamine (myristoyl, oleoyl) [mitochondrial membrane] ⇌ phosphatidylethanolamine (myristoyl, oleoyl) [endosomal membrane]. phosphatidylethanolamine transport, mitochondrial membrane-ER membrane (strict sn state), no gene assigned.
- phosphatidylethanolamine (myristoyl, oleoyl) [endosomal membrane] ⇌ phosphatidylethanolamine (myristoyl, oleoyl) [lipid particle]. phosphatidylethanolamine transport, ER membrane-lipid particle (strict sn state), no gene assigned.
- S-adenosyl-L-methionine + phosphatidylethanolamine (myristoyl, oleoyl) → phosphatidyl-N-methylethanolamine (myristoyl, oleoyl) + H+_p+1 + S-adenosyl-L-homocysteine in the endosomal membrane. phosphatidylethanolamine methyltransferase (strict sn state) (EC 2.1.1.17), encoded by COBRAProtein930 [YALI1E07347g].
- S-adenosyl-L-methionine + phosphatidyl-N-methylethanolamine (myristoyl, oleoyl) → phosphatidyl-N,N-dimethylethanolamine (myristoyl, oleoyl) + H+_p+1 + S-adenosyl-L-homocysteine in the endosomal membrane. phospholipid methyltransferase (strict sn state) (EC 2.1.1.71), encoded by COBRAProtein938 [YALI1E15432g].
- S-adenosyl-L-methionine + phosphatidyl-N,N-dimethylethanolamine (myristoyl, oleoyl) → phosphatidylcholine (myristoyl, oleoyl) + H+_p+1 + S-adenosyl-L-homocysteine in the endosomal membrane. phospholipid methyltransferase (strict sn state) (EC 2.1.1.71), encoded by COBRAProtein938 [YALI1E15432g].
- phosphatidylcholine (myristoyl, oleoyl) [endosomal membrane] ⇌ phosphatidylcholine (myristoyl, oleoyl) [lipid particle]. phosphatidylcholine transport, ER membrane-lipid particle (strict sn state), no gene assigned.
- CDP-diacylglycerol (myristoyl, stearoyl) + L-serine → phosphatidylserine (myristoyl, stearoyl) + H+_p+1 + CMP in the endosomal membrane. PS synthase (strict sn state) (EC 2.7.8.8), encoded by YALI1_D10930g [YALI1D10930g].
- phosphatidylserine (myristoyl, stearoyl) [endosomal membrane] ⇌ phosphatidylserine (myristoyl, stearoyl) [mitochondrial membrane]. phosphatidyl-L-serine transport, ER membrane-mitochondrial membrane (strict sn state), no gene assigned.
- H+_p+1 + phosphatidylserine (myristoyl, stearoyl) → phosphatidylethanolamine (myristoyl, stearoyl) + CO2 in the mitochondrial membrane. phosphatidylserine decarboxylase (strict sn state), encoded by YALI1_D27274g [YALI1D27274g].
- phosphatidylethanolamine (myristoyl, stearoyl) [mitochondrial membrane] ⇌ phosphatidylethanolamine (myristoyl, stearoyl) [endosomal membrane]. phosphatidylethanolamine transport, mitochondrial membrane-ER membrane (strict sn state), no gene assigned.
- phosphatidylethanolamine (myristoyl, stearoyl) [endosomal membrane] ⇌ phosphatidylethanolamine (myristoyl, stearoyl) [lipid particle]. phosphatidylethanolamine transport, ER membrane-lipid particle (strict sn state), no gene assigned.
- S-adenosyl-L-methionine + phosphatidylethanolamine (myristoyl, stearoyl) → phosphatidyl-N-methylethanolamine (myristoyl, stearoyl) + H+_p+1 + S-adenosyl-L-homocysteine in the endosomal membrane. phosphatidylethanolamine methyltransferase (strict sn state) (EC 2.1.1.17), encoded by COBRAProtein930 [YALI1E07347g].
- S-adenosyl-L-methionine + phosphatidyl-N-methylethanolamine (myristoyl, stearoyl) → phosphatidyl-N,N-dimethylethanolamine (myristoyl, stearoyl) + H+_p+1 + S-adenosyl-L-homocysteine in the endosomal membrane. phospholipid methyltransferase (strict sn state) (EC 2.1.1.71), encoded by COBRAProtein938 [YALI1E15432g].
- S-adenosyl-L-methionine + phosphatidyl-N,N-dimethylethanolamine (myristoyl, stearoyl) → phosphatidylcholine (myristoyl, stearoyl) + H+_p+1 + S-adenosyl-L-homocysteine in the endosomal membrane. phospholipid methyltransferase (strict sn state) (EC 2.1.1.71), encoded by COBRAProtein938 [YALI1E15432g].
- phosphatidylcholine (myristoyl, stearoyl) [endosomal membrane] ⇌ phosphatidylcholine (myristoyl, stearoyl) [lipid particle]. phosphatidylcholine transport, ER membrane-lipid particle (strict sn state), no gene assigned.
- CDP-diacylglycerol (myristoyl, palmitoleoyl) + L-serine → phosphatidylserine (myristoyl, palmitoleoyl) + H+_p+1 + CMP in the endosomal membrane. PS synthase (strict sn state) (EC 2.7.8.8), encoded by YALI1_D10930g [YALI1D10930g].
- phosphatidylserine (myristoyl, palmitoleoyl) [endosomal membrane] ⇌ phosphatidylserine (myristoyl, palmitoleoyl) [mitochondrial membrane]. phosphatidyl-L-serine transport, ER membrane-mitochondrial membrane (strict sn state), no gene assigned.
- H+_p+1 + phosphatidylserine (myristoyl, palmitoleoyl) → phosphatidylethanolamine (myristoyl, palmitoleoyl) + CO2 in the mitochondrial membrane. phosphatidylserine decarboxylase (strict sn state), encoded by YALI1_D27274g [YALI1D27274g].
- phosphatidylethanolamine (myristoyl, palmitoleoyl) [mitochondrial membrane] ⇌ phosphatidylethanolamine (myristoyl, palmitoleoyl) [endosomal membrane]. phosphatidylethanolamine transport, mitochondrial membrane-ER membrane (strict sn state), no gene assigned.
- phosphatidylethanolamine (myristoyl, palmitoleoyl) [endosomal membrane] ⇌ phosphatidylethanolamine (myristoyl, palmitoleoyl) [lipid particle]. phosphatidylethanolamine transport, ER membrane-lipid particle (strict sn state), no gene assigned.
- S-adenosyl-L-methionine + phosphatidylethanolamine (myristoyl, palmitoleoyl) → phosphatidyl-N-methylethanolamine (myristoyl, palmitoleoyl) + H+_p+1 + S-adenosyl-L-homocysteine in the endosomal membrane. phosphatidylethanolamine methyltransferase (strict sn state) (EC 2.1.1.17), encoded by COBRAProtein930 [YALI1E07347g].
- S-adenosyl-L-methionine + phosphatidyl-N-methylethanolamine (myristoyl, palmitoleoyl) → phosphatidyl-N,N-dimethylethanolamine (myristoyl, palmitoleoyl) + H+_p+1 + S-adenosyl-L-homocysteine in the endosomal membrane. phospholipid methyltransferase (strict sn state) (EC 2.1.1.71), encoded by COBRAProtein938 [YALI1E15432g].
- S-adenosyl-L-methionine + phosphatidyl-N,N-dimethylethanolamine (myristoyl, palmitoleoyl) → phosphatidylcholine (myristoyl, palmitoleoyl) + H+_p+1 + S-adenosyl-L-homocysteine in the endosomal membrane. phospholipid methyltransferase (strict sn state) (EC 2.1.1.71), encoded by COBRAProtein938 [YALI1E15432g].
- phosphatidylcholine (myristoyl, palmitoleoyl) [endosomal membrane] ⇌ phosphatidylcholine (myristoyl, palmitoleoyl) [lipid particle]. phosphatidylcholine transport, ER membrane-lipid particle (strict sn state), no gene assigned.
- CDP-diacylglycerol (myristoyl, palmitoyl) + L-serine → phosphatidylserine (myristoyl, palmitoyl) + H+_p+1 + CMP in the endosomal membrane. PS synthase (strict sn state) (EC 2.7.8.8), encoded by YALI1_D10930g [YALI1D10930g].
- phosphatidylserine (myristoyl, palmitoyl) [endosomal membrane] ⇌ phosphatidylserine (myristoyl, palmitoyl) [mitochondrial membrane]. phosphatidyl-L-serine transport, ER membrane-mitochondrial membrane (strict sn state), no gene assigned.
- H+_p+1 + phosphatidylserine (myristoyl, palmitoyl) → phosphatidylethanolamine (myristoyl, palmitoyl) + CO2 in the mitochondrial membrane. phosphatidylserine decarboxylase (strict sn state), encoded by YALI1_D27274g [YALI1D27274g].
- phosphatidylethanolamine (myristoyl, palmitoyl) [mitochondrial membrane] ⇌ phosphatidylethanolamine (myristoyl, palmitoyl) [endosomal membrane]. phosphatidylethanolamine transport, mitochondrial membrane-ER membrane (strict sn state), no gene assigned.
- phosphatidylethanolamine (myristoyl, palmitoyl) [endosomal membrane] ⇌ phosphatidylethanolamine (myristoyl, palmitoyl) [lipid particle]. phosphatidylethanolamine transport, ER membrane-lipid particle (strict sn state), no gene assigned.
- S-adenosyl-L-methionine + phosphatidylethanolamine (myristoyl, palmitoyl) → phosphatidyl-N-methylethanolamine (myristoyl, palmitoyl) + H+_p+1 + S-adenosyl-L-homocysteine in the endosomal membrane. phosphatidylethanolamine methyltransferase (strict sn state) (EC 2.1.1.17), encoded by COBRAProtein930 [YALI1E07347g].
- S-adenosyl-L-methionine + phosphatidyl-N-methylethanolamine (myristoyl, palmitoyl) → phosphatidyl-N,N-dimethylethanolamine (myristoyl, palmitoyl) + H+_p+1 + S-adenosyl-L-homocysteine in the endosomal membrane. phospholipid methyltransferase (strict sn state) (EC 2.1.1.71), encoded by COBRAProtein938 [YALI1E15432g].
- S-adenosyl-L-methionine + phosphatidyl-N,N-dimethylethanolamine (myristoyl, palmitoyl) → phosphatidylcholine (myristoyl, palmitoyl) + H+_p+1 + S-adenosyl-L-homocysteine in the endosomal membrane. phospholipid methyltransferase (strict sn state) (EC 2.1.1.71), encoded by COBRAProtein938 [YALI1E15432g].